Starch and sucrose metabolism in Staphylococcus aureus subsp aureus M1015
Subsystem of AGORA2 Staphylococcus aureus subsp aureus M1015, a genome-scale metabolic model of Staphylococcus aureus subsp aureus M1015, version 2.01. It holds 5 reactions and 4 genes.

1. beta-fructofuranosidase (FFSD), EC 3.2.1.26
   H2O + Sucrose 6-phosphate => D-Fructose + D-Glucose 6-phosphate  (cytosol)

2. Alpha-Glucosidase (MALT), EC 3.2.1.20
   H2O + Maltose => 2 D-glucose  (cytosol)
   Genes: SAVG_RS10540

3. maltose-6-phosphate hydrolase (MALT6PH), EC 3.2.1.122
   H2O + Maltose 6-phosphate => D-Glucose 6-phosphate + D-glucose  (cytosol)

4. maltose O-acetyltransferase (MALTATr), EC 2.3.1.79
   Acetyl-CoA + Maltose <=> Acetyl-maltose + CoA  (cytosol)
   Genes: SAVG_RS16985 or SAVG_RS15690

5. trehalose-6-phosphate hydrolase (TRE6PH), EC 3.2.1.93
   H2O + alpha,alpha-Trehalose 6-phosphate => D-Glucose 6-phosphate + D-glucose  (cytosol)
   Genes: SAVG_RS18340